A KEGG organism pathway
Organism: Cobetia sp. cqz5-12 (Prokaryotes > Bacteria > other Gammaproteobacteria > Cobetia)
Genes are placed on KEGG's reference pathway by orthology. The organism may not use every step.
Only part of this genome's gene assignments is listed here.

[Reaction sequence 1]
Step 1: Sedoheptulose 7-phosphate <=> D-glycero-beta-D-manno-Heptose 7-phosphate (R05645, EC 5.3.1.28). Catalysed by D-sedoheptulose 7-phosphate isomerase: F8A90_03555.
Step 2: D-glycero-beta-D-manno-Heptose 7-phosphate => D-glycero-beta-D-manno-Heptose 1,7-bisphosphate. ATP + D-glycero-beta-D-manno-Heptose 7-phosphate <=> ADP + D-glycero-beta-D-manno-Heptose 1,7-bisphosphate (R05646, EC 2.7.1.167). Catalysed by D-beta-D-heptose 7-phosphate kinase / D-beta-D-heptose 1-phosphate adenosyltransferase: hldE (F8A90_00085).
Step 3: D-glycero-beta-D-manno-Heptose 1,7-bisphosphate => D-glycero-beta-D-manno-Heptose 1-phosphate. D-glycero-beta-D-manno-Heptose 1,7-bisphosphate + H2O <=> D-glycero-beta-D-manno-Heptose 1-phosphate + Orthophosphate (R05647, EC 3.1.3.82). Catalysed by D-glycero-D-manno-heptose 1,7-bisphosphate phosphatase: gmhB (F8A90_00035).
Step 4: D-glycero-beta-D-manno-Heptose 1-phosphate => ADP-D-glycero-beta-D-manno-heptose. ATP + D-glycero-beta-D-manno-Heptose 1-phosphate <=> Diphosphate + ADP-D-glycero-beta-D-manno-heptose (R05644, EC 2.7.7.70). Catalysed by D-beta-D-heptose 7-phosphate kinase / D-beta-D-heptose 1-phosphate adenosyltransferase: hldE.
Step 5: ADP-D-glycero-beta-D-manno-heptose <=> ADP-L-glycero-beta-D-manno-heptose (R05176, EC 5.1.3.20). Catalysed by ADP-L-glycero-D-manno-heptose 6-epimerase: rfaD (F8A90_00050).

[Reaction sequence 2]
Step 1: D-Ribulose 5-phosphate <=> D-Arabinose 5-phosphate. D-Arabinose 5-phosphate <=> D-Ribulose 5-phosphate (R01530, EC 5.3.1.13). Catalysed by arabinose-5-phosphate isomerase: F8A90_03440.
Step 2: D-Arabinose 5-phosphate => 3-Deoxy-D-manno-octulosonate 8-phosphate. 3-Deoxy-D-manno-octulosonate 8-phosphate + Orthophosphate <=> Phosphoenolpyruvate + D-Arabinose 5-phosphate + H2O (R03254, EC 2.5.1.55). Catalysed by 2-dehydro-3-deoxyphosphooctonate aldolase (KDO 8-P synthase): kdsA (F8A90_15440).
Step 3: 3-Deoxy-D-manno-octulosonate 8-phosphate => 3-Deoxy-D-manno-octulosonate. 3-Deoxy-D-manno-octulosonate 8-phosphate + H2O <=> 3-Deoxy-D-manno-octulosonate + Orthophosphate (R03350, EC 3.1.3.45). Catalysed by 3-deoxy-D-manno-octulosonate 8-phosphate phosphatase (KDO 8-P phosphatase): F8A90_03435.
Step 4: 3-Deoxy-D-manno-octulosonate => CMP-3-deoxy-D-manno-octulosonate. CTP + 3-Deoxy-D-manno-octulosonate <=> Diphosphate + CMP-3-deoxy-D-manno-octulosonate (R03351, EC 2.7.7.38). Catalysed by 3-deoxy-manno-octulosonate cytidylyltransferase (CMP-KDO synthetase): kdsB (F8A90_04380).

[Reaction sequence 3]
Step 1: D-Glucose 1-phosphate => dTDP-glucose. dTTP + D-Glucose 1-phosphate <=> Diphosphate + dTDP-glucose (R02328, EC 2.7.7.24). Catalysed by glucose-1-phosphate thymidylyltransferase: rfbA (F8A90_10920), rfbA (F8A90_11050).
Step 2: dTDP-glucose => dTDP-4-oxo-6-deoxy-D-glucose. dTDP-glucose <=> dTDP-4-oxo-6-deoxy-D-glucose + H2O (R06513, EC 4.2.1.46). Catalysed by dTDP-glucose 4,6-dehydratase: rfbB (F8A90_10930), rfbB (F8A90_11060).
Step 3: dTDP-4-oxo-6-deoxy-D-glucose <=> dTDP-4-dehydro-beta-L-rhamnose (R06514, EC 5.1.3.13). Catalysed by dTDP-4-dehydrorhamnose 3,5-epimerase: rfbC (F8A90_10915), rfbC (F8A90_11045).
Step 4: dTDP-4-dehydro-beta-L-rhamnose => dTDP-L-rhamnose. dTDP-L-rhamnose + NADP+ <=> dTDP-4-dehydro-beta-L-rhamnose + NADPH + H+ (R02777, EC 1.1.1.133). Catalysed by dTDP-4-dehydrorhamnose reductase: rfbD (F8A90_10925), rfbD (F8A90_11055), F8A90_16570.

[Reaction sequence 4 (genes listed for only part of it)]
Step 1: Sedoheptulose 7-phosphate <=> D-glycero-alpha-D-manno-Heptose 7-phosphate (R09769, EC 5.3.1.28). Catalysed by D-sedoheptulose 7-phosphate isomerase: F8A90_03555.
Step 2: D-glycero-alpha-D-manno-Heptose 7-phosphate => D-glycero-alpha-D-manno-Heptose 1,7-bisphosphate. Reaction R09770.
Step 3: D-glycero-alpha-D-manno-Heptose 1,7-bisphosphate => D-glycero-alpha-D-manno-Heptose 1-phosphate. D-glycero-alpha-D-manno-Heptose 1,7-bisphosphate + H2O <=> D-glycero-alpha-D-manno-Heptose 1-phosphate + Orthophosphate (R09771, EC 3.1.3.83). Catalysed by D-glycero-D-manno-heptose 1,7-bisphosphate phosphatase: gmhB.
Step 4: D-glycero-alpha-D-manno-Heptose 1-phosphate => GDP-D-glycero-alpha-D-manno-heptose. Reaction R09772.

[Further reactions]
UDP-glucose => UDP-glucuronate. UDP-glucose + H2O + 2 NAD+ <=> UDP-glucuronate + 2 NADH + 2 H+ (R00286, EC 1.1.1.22). Catalysed by UDPglucose 6-dehydrogenase: F8A90_08810, F8A90_11040, F8A90_11630, F8A90_12280.
CDP-4-dehydro-6-deoxy-D-glucose => CDP-4-dehydro-3,6-dideoxy-D-glucose. CDP-4-dehydro-3,6-dideoxy-D-glucose + NAD+ + H2O <=> CDP-4-dehydro-6-deoxy-D-glucose + NADH + H+ (R03391, EC 1.17.1.1). Catalysed by CDP-4-dehydro-6-deoxyglucose reductase, E3: F8A90_15620.
CDP-4-dehydro-6-deoxy-D-glucose => CDP-4-dehydro-3,6-dideoxy-D-glucose. CDP-4-dehydro-3,6-dideoxy-D-glucose + NADP+ + H2O <=> CDP-4-dehydro-6-deoxy-D-glucose + NADPH + H+ (R03392, EC 1.17.1.1). Catalysed by CDP-4-dehydro-6-deoxyglucose reductase, E3: F8A90_15620.
D-Glucose 1-phosphate <=> UDP-glucose. UTP + D-Glucose 1-phosphate <=> Diphosphate + UDP-glucose (R00289, EC 2.7.7.9). Catalysed by UTP--glucose-1-phosphate uridylyltransferase: galU (F8A90_08805).
N-Acetyl-alpha-D-glucosamine 1-phosphate => UDP-N-acetyl-alpha-D-glucosamine. UTP + N-Acetyl-alpha-D-glucosamine 1-phosphate <=> Diphosphate + UDP-N-acetyl-alpha-D-glucosamine (R00416, EC 2.7.7.23). Catalysed by bifunctional UDP-N-acetylglucosamine pyrophosphorylase / glucosamine-1-phosphate N-acetyltransferase: glmU (F8A90_17295).

This pathway is O-Antigen nucleotide sugar biosynthesis - Cobetia sp. cqz5-12.
KEGG pathway cobc00541
Class: Metabolism > Glycan biosynthesis and metabolism

[Modules complete in this genome]
CMP-KDO biosynthesis, ribulose-5P => CMP-KDO (M00063)
ADP-LDmanHep biosynthesis, sedoheptulose-7P => ADP-LDmanHep (M00064)
dTDP-L-Rha biosynthesis, Glc-1P => dTDP-L-Rha (M00793)
